AGORA2 Escherichia coli O26 H11 str CVM9942: Ascorbate and aldarate metabolism
Organism: Escherichia coli O26 H11 str CVM9942
6 reactions and 4 genes.

- L-ascorbate-6-phosphate + H2O -> 3-keto-L-gulonate-6-phosphate + H+ in the cytosol. L-ascorbate 6-phosphate lactonase (EC 3.1.1.-), encoded by BC14_RS13070.
- D-Galactarate -> 5-Dehydro-4-deoxy-D-glucarate + H2O in the cytosol. galactarate dehydratase (EC 4.2.1.42), encoded by BC14_RS06670.
- 5-Dehydro-4-deoxy-D-glucarate -> 2-Hydroxy-3-oxopropanoate + Pyruvate in the cytosol. 5-dehydro-4-deoxyglucarate aldolase (EC 4.1.2.20), encoded by BC14_RS06680.
- 2-Hydroxy-3-oxopropanoate + Pyruvate <-> 2-Dehydro-3-deoxy-D-glucarate in the cytosol. 2-dehydro-3-deoxyglucarate aldolase (EC 4.1.2.20), encoded by BC14_RS06680.
- D-glucarate(2-) -> 5-Dehydro-4-deoxy-D-glucarate + H2O in the cytosol. glucarate dehydratase (EC 4.2.1.40), encoded by BC14_RS14370.
- D-glucarate(2-) -> 2-Dehydro-3-deoxy-D-glucarate + H2O in the cytosol. D-glucarate hydro-lyase (EC 4.2.1.40), encoded by BC14_RS14370.